AGORA2 Bacillus cereus VD048: Transport, extracellular (part 2 of 2)
Organism: Bacillus cereus VD048
184 reactions and 259 genes.

92. Transport of Glycylleucine by the Apical Pept1 Amino Acid Transporters
   Glycylleucine [extracellular space] + proton [extracellular space] → Glycylleucine [cytosol] + proton [cytosol]
   Genes: (IIG_RS28645 or IIG_RS28455 or IIG_RS19435 or IIG_RS17995) or (IIG_RS13265 or IIG_RS19445 or IIG_RS18005 or IIG_RS12755 or IIG_RS19940 or IIG_RS28655) or (IIG_RS19440 or IIG_RS18000 or IIG_RS28650 or IIG_RS28460) or (IIG_RS10240 or IIG_RS14895 or IIG_RS28640 or IIG_RS06860 or IIG_RS28620 or IIG_RS06865 or IIG_RS18015 or IIG_RS25940 or IIG_RS17985 or IIG_RS14115 or IIG_RS24305 or IIG_RS19455 or IIG_RS28615 or IIG_RS06855 or IIG_RS10415)
   MetaNetX MNXR100350

93. Glycyl-L-methionine transport via ABC system
   ATP [cytosol] + Glycyl-L-methionine [extracellular space] + Water [cytosol] → ADP [cytosol] + Glycyl-L-methionine [cytosol] + proton [cytosol] + hydrogenphosphate [cytosol]
   Genes: (IIG_RS28455 or IIG_RS19435 or IIG_RS17995 or IIG_RS28645) or (IIG_RS28655 or IIG_RS19940 or IIG_RS12755 or IIG_RS18005 or IIG_RS19445 or IIG_RS13265) or (IIG_RS28650 or IIG_RS28460 or IIG_RS19440 or IIG_RS18000) or (IIG_RS24305 or IIG_RS19455 or IIG_RS28615 or IIG_RS10415 or IIG_RS06855 or IIG_RS14115 or IIG_RS28640 or IIG_RS06860 or IIG_RS28620 or IIG_RS06865 or IIG_RS25940 or IIG_RS17985 or IIG_RS18015 or IIG_RS10240 or IIG_RS14895)
   MetaNetX MNXR66730

94. Glycyl-L-phenylalanine transport via ABC system
   ATP [cytosol] + Glycylphenylalanine [extracellular space] + Water [cytosol] → ADP [cytosol] + Glycylphenylalanine [cytosol] + proton [cytosol] + hydrogenphosphate [cytosol]
   Genes: (IIG_RS28455 or IIG_RS19435 or IIG_RS17995 or IIG_RS28645) or (IIG_RS18005 or IIG_RS19445 or IIG_RS13265 or IIG_RS28655 or IIG_RS12755 or IIG_RS19940) or (IIG_RS28650 or IIG_RS28460 or IIG_RS19440 or IIG_RS18000) or (IIG_RS28620 or IIG_RS28640 or IIG_RS06865 or IIG_RS06860 or IIG_RS25940 or IIG_RS17985 or IIG_RS18015 or IIG_RS10240 or IIG_RS14895 or IIG_RS24305 or IIG_RS19455 or IIG_RS28615 or IIG_RS06855 or IIG_RS10415 or IIG_RS14115)
   MetaNetX MNXR29610

95. Glycyl-L-proline transport via ABC system
   ATP [cytosol] + Glycylproline [extracellular space] + Water [cytosol] → ADP [cytosol] + Glycylproline [cytosol] + proton [cytosol] + hydrogenphosphate [cytosol]
   Genes: (IIG_RS28645 or IIG_RS19435 or IIG_RS28455 or IIG_RS17995) or (IIG_RS18005 or IIG_RS13265 or IIG_RS19445 or IIG_RS28655 or IIG_RS12755 or IIG_RS19940) or (IIG_RS28650 or IIG_RS28460 or IIG_RS19440 or IIG_RS18000) or (IIG_RS14115 or IIG_RS19455 or IIG_RS24305 or IIG_RS28615 or IIG_RS10415 or IIG_RS06855 or IIG_RS10240 or IIG_RS14895 or IIG_RS28620 or IIG_RS28640 or IIG_RS06860 or IIG_RS06865 or IIG_RS18015 or IIG_RS25940 or IIG_RS17985)
   MetaNetX MNXR27780

96. Glycyl-L-tyrosine transport via ABC system
   ATP [cytosol] + Glycyl-L-tyrosine [extracellular space] + Water [cytosol] → ADP [cytosol] + Glycyl-L-tyrosine [cytosol] + proton [cytosol] + hydrogenphosphate [cytosol]
   Genes: (IIG_RS19435 or IIG_RS28455 or IIG_RS17995 or IIG_RS28645) or (IIG_RS19445 or IIG_RS13265 or IIG_RS18005 or IIG_RS19940 or IIG_RS12755 or IIG_RS28655) or (IIG_RS28650 or IIG_RS28460 or IIG_RS19440 or IIG_RS18000) or (IIG_RS14115 or IIG_RS19455 or IIG_RS24305 or IIG_RS06855 or IIG_RS28615 or IIG_RS10415 or IIG_RS14895 or IIG_RS10240 or IIG_RS25940 or IIG_RS17985 or IIG_RS18015 or IIG_RS28620 or IIG_RS28640 or IIG_RS06865 or IIG_RS06860)
   MetaNetX MNXR29611

97. Glycine Reversible Transport via Proton Symport
   Glycine [extracellular space] + proton [extracellular space] ⇌ Glycine [cytosol] + proton [cytosol]
   Genes: 1053226.3.5791_7.peg
   MetaNetX MNXR100368

98. H2O Transport via Diffusion
   Water [extracellular space] ⇌ Water [cytosol]
   MetaNetX MNXR98641

99. h2s transport (diffusion)
   Hydrogen sulfide [extracellular space] ⇌ Hydrogen sulfide [cytosol]
   MetaNetX MNXR31666

100. Heme transport via ABC system, EC 3.6.3.41
   ATP [cytosol] + Water [cytosol] + Protoheme [extracellular space] → ADP [cytosol] + proton [cytosol] + Protoheme [cytosol] + hydrogenphosphate [cytosol]
   MetaNetX MNXR76153

101. Mercury (Hg+2) ABC transporter
   ATP [cytosol] + Water [cytosol] + Hg2+ [cytosol] → ADP [cytosol] + proton [cytosol] + Hg2+ [extracellular space] + hydrogenphosphate [cytosol]
   Genes: IIG_RS06045 or IIG_RS12730 or IIG_RS26565
   MetaNetX MNXR2956

102. L-histidine reversible transport via proton symport
   proton [extracellular space] + L-histidine [extracellular space] ⇌ proton [cytosol] + L-histidine [cytosol]
   MetaNetX MNXR2972

103. Hypoxanthine Transport
   Hypoxanthine [extracellular space] ⇌ Hypoxanthine [cytosol]
   Genes: IIG_RS28070 or IIG_RS20205
   MetaNetX MNXR100749

104. L-isoleucine transport via ABC system
   ATP [cytosol] + Water [cytosol] + L-isoleucine [extracellular space] → ADP [cytosol] + proton [cytosol] + L-isoleucine [cytosol] + hydrogenphosphate [cytosol]
   Genes: 1053226.3.2986_26.peg or 1053226.3.2987_23.peg or 1053226.3.2988_24.peg or 1053226.3.2989_25.peg or 1053226.3.2990_22.peg
   MetaNetX MNXR3094

105. L-isoleucine reversible transport via proton symport
   proton [extracellular space] + L-isoleucine [extracellular space] ⇌ proton [cytosol] + L-isoleucine [cytosol]
   Genes: IIG_RS01820 or IIG_RS28050 or IIG_RS23755 or IIG_RS14000 or IIG_RS14705 or IIG_RS19935 or IIG_RS16760
   MetaNetX MNXR3095

106. Transport of L-Isoleucine  via Sodium Symport
   L-isoleucine [extracellular space] + Sodium [extracellular space] → L-isoleucine [cytosol] + Sodium [cytosol]
   Genes: 1053226.3.2871_27.peg or 1053226.3.3018_27.peg or 1053226.3.344_27.peg or 1053226.3.3459_27.peg or 1053226.3.4140_27.peg or 1053226.3.4889_27.peg or 1053226.3.5788_27.peg or 1053226.3.5789_28.peg
   MetaNetX MNXR100823

107. Isoniazid permease
   Isoniazid [extracellular space] ⇌ Isoniazid [cytosol]

108. L-leucine transport via ABC system
   ATP [cytosol] + Water [cytosol] + L-leucine [extracellular space] → ADP [cytosol] + proton [cytosol] + L-leucine [cytosol] + hydrogenphosphate [cytosol]
   Genes: 1053226.3.2986_26.peg or 1053226.3.2987_23.peg or 1053226.3.2988_24.peg or 1053226.3.2989_25.peg or 1053226.3.2990_22.peg
   MetaNetX MNXR3222

109. L-leucine reversible transport via proton symport
   proton [extracellular space] + L-leucine [extracellular space] ⇌ proton [cytosol] + L-leucine [cytosol]
   Genes: IIG_RS01820 or IIG_RS16760 or IIG_RS19935 or IIG_RS14705 or IIG_RS28050 or IIG_RS23755 or IIG_RS14000
   MetaNetX MNXR3223

110. Transport of L-Leucine via Sodium Symport
   L-leucine [extracellular space] + Sodium [extracellular space] → L-leucine [cytosol] + Sodium [cytosol]
   Genes: 1053226.3.2871_27.peg or 1053226.3.3018_27.peg or 1053226.3.344_27.peg or 1053226.3.3459_27.peg or 1053226.3.4140_27.peg or 1053226.3.4889_27.peg or 1053226.3.5788_27.peg or 1053226.3.5789_28.peg
   MetaNetX MNXR101056

111. L-lysine transport out via proton antiport (cytoplasm to extracellular)
   proton [extracellular space] + L-lysine [cytosol] → proton [cytosol] + L-lysine [extracellular space]
   Genes: IIG_RS14305 or IIG_RS12480 or IIG_RS16015 or IIG_RS08930

112. L-Lactate Reversible Transport via Proton Symport
   proton [extracellular space] + L-lactate [extracellular space] ⇌ proton [cytosol] + L-lactate [cytosol]
   Genes: WP_002029741.1 or IIG_RS27690 or IIG_RS22085 or IIG_RS17710 or WP_002166442.1
   MetaNetX MNXR101277

113. maltohexaose transport via ABC system
   ATP [cytosol] + Water [cytosol] + Maltohexaose [extracellular space] → ADP [cytosol] + proton [cytosol] + Maltohexaose [cytosol] + hydrogenphosphate [cytosol]
   Genes: IIG_RS04355 or IIG_RS04360 or IIG_RS04335 or IIG_RS04350
   MetaNetX MNXR55687

114. Maltotriose transport via ABC system, EC 3.6.3
   ATP [cytosol] + Water [cytosol] + maltotriose [extracellular space] → ADP [cytosol] + proton [cytosol] + maltotriose [cytosol] + hydrogenphosphate [cytosol]
   Genes: IIG_RS04350 and IIG_RS04360 and IIG_RS04335 and IIG_RS04355
   MetaNetX MNXR55689

115. maltose transport via ABC system, EC 3.6.3.19
   ATP [cytosol] + Water [cytosol] + Maltose [extracellular space] → ADP [cytosol] + proton [cytosol] + Maltose [cytosol] + hydrogenphosphate [cytosol]
   Genes: IIG_RS04335 or (IIG_RS15135 or IIG_RS09660) or (IIG_RS04350 and IIG_RS04355 and IIG_RS04360)
   MetaNetX MNXR3403

116. maltose transport via PEP:Pyr PTS
   Maltose [extracellular space] + Phosphoenolpyruvate [cytosol] → Maltose 6-phosphate [cytosol] + Pyruvate [cytosol]
   Genes: unknown gene and IIG_RS26780 and IIG_RS26780 and IIG_RS04175
   MetaNetX MNXR3404

117. D-mannose transport via PEP:Pyr PTS
   D-Mannose [extracellular space] + Phosphoenolpyruvate [cytosol] → D-Mannose 6-phosphate [cytosol] + Pyruvate [cytosol]
   Genes: IIG_RS04175 and unknown genes
   MetaNetX MNXR3429

118. Methanol Diffusion
   methanol [extracellular space] ⇌ methanol [cytosol]
   MetaNetX MNXR101464

119. L-methionyl-L-alanine transport via ABC system
   ATP [cytosol] + Water [cytosol] + L-methionyl-L-alanine [extracellular space] → ADP [cytosol] + proton [cytosol] + L-methionyl-L-alanine [cytosol] + hydrogenphosphate [cytosol]
   Genes: (IIG_RS28645 or IIG_RS28455 or IIG_RS17995 or IIG_RS19435) or (IIG_RS18005 or IIG_RS13265 or IIG_RS19445 or IIG_RS28655 or IIG_RS12755 or IIG_RS19940) or (IIG_RS28460 or IIG_RS28650 or IIG_RS18000 or IIG_RS19440) or (IIG_RS14895 or IIG_RS10240 or IIG_RS25940 or IIG_RS18015 or IIG_RS17985 or IIG_RS06865 or IIG_RS28640 or IIG_RS28620 or IIG_RS06860 or IIG_RS14115 or IIG_RS10415 or IIG_RS28615 or IIG_RS06855 or IIG_RS19455 or IIG_RS24305)
   MetaNetX MNXR79907

120. D-methionine transport via ABC system
   ATP [cytosol] + Water [cytosol] + D-Methionine [extracellular space] → ADP [cytosol] + proton [cytosol] + D-Methionine [cytosol] + hydrogenphosphate [cytosol]
   Genes: (WP_002015934.1 or IIG_RS28710 or IIG_RS27095 or WP_002015935.1 or IIG_RS23175 or WP_002167046.1 or IIG_RS23170) and (IIG_RS27100 or IIG_RS28720 or IIG_RS23165) and unknown gene
   MetaNetX MNXR3489

121. L-methionine S-oxide transport via ABC system
   ATP [cytosol] + Water [cytosol] + L-Methionine Sulfoxide [extracellular space] → ADP [cytosol] + proton [cytosol] + L-Methionine Sulfoxide [cytosol] + hydrogenphosphate [cytosol]
   Genes: (IIG_RS23175 or IIG_RS23170 or WP_002167046.1 or WP_002015934.1 or WP_002015935.1 or IIG_RS27095 or IIG_RS28710) and unknown gene and (IIG_RS23165 or IIG_RS27100 or IIG_RS28720)
   MetaNetX MNXR3496

122. L-methionine R-oxide transport via ABC system
   ATP [cytosol] + Water [cytosol] + L-methionine-R-sulfoxide [extracellular space] → ADP [cytosol] + proton [cytosol] + L-methionine-R-sulfoxide [cytosol] + hydrogenphosphate [cytosol]
   Genes: (IIG_RS28710 or IIG_RS27095 or WP_002015935.1 or WP_002015934.1 or IIG_RS23170 or WP_002167046.1 or IIG_RS23175) and (IIG_RS28720 or IIG_RS27100 or IIG_RS23165) and unknown gene
   MetaNetX MNXR27805

123. L-methionine transport via ABC system
   ATP [cytosol] + Water [cytosol] + L-methionine [extracellular space] → ADP [cytosol] + proton [cytosol] + L-methionine [cytosol] + hydrogenphosphate [cytosol]
   Genes: 1053226.3.2276_26.peg or 1053226.3.2277_27.peg or 1053226.3.2278_28.peg or 1053226.3.4770_23.peg or 1053226.3.4771_24.peg or 1053226.3.4772_25.peg or 1053226.3.4773_25.peg or 1053226.3.5607_25.peg or 1053226.3.5608_24.peg or 1053226.3.5609_23.peg or 1053226.3.5912_25.peg or 1053226.3.5913_23.peg or 1053226.3.5914_24.peg
   MetaNetX MNXR3503

124. L-methionine reversible transport via proton symport
   proton [extracellular space] + L-methionine [extracellular space] ⇌ proton [cytosol] + L-methionine [cytosol]
   Genes: 1053226.3.3467.peg

125. Menaquinone Secretion/ Uptake (Menaquinone 8)
   Menaquinone 8 [cytosol] ⇌ Menaquinone 8 [extracellular space]

126. mannitol transport via PEP:Pyr PTS
   D-Mannitol [extracellular space] + Phosphoenolpyruvate [cytosol] → D-Mannitol 1-phosphate [cytosol] + Pyruvate [cytosol]
   Genes: unknown genes and IIG_RS04175
   MetaNetX MNXR38088

127. manganese transport via ABC system, EC 3.6.3.35
   ATP [cytosol] + Water [cytosol] + Mn2+ [extracellular space] → ADP [cytosol] + proton [cytosol] + Mn2+ [cytosol] + hydrogenphosphate [cytosol]
   Genes: IIG_RS09035 and IIG_RS09040 and unknown gene and IIG_RS09045
   MetaNetX MNXR19986

128. manganese transport in via proton symport
   proton [extracellular space] + Mn2+ [extracellular space] → proton [cytosol] + Mn2+ [cytosol]
   Genes: IIG_RS14870
   MetaNetX MNXR69476

129. molybdate transport via ABC system, EC 3.6.3.29
   ATP [cytosol] + Water [cytosol] + Molybdate [extracellular space] → ADP [cytosol] + proton [cytosol] + Molybdate [cytosol] + hydrogenphosphate [cytosol]
   Genes: IIG_RS28580
   MetaNetX MNXR3623

130. Menaquinone 7 secretion
   Menaquinone 7 [cytosol] → Menaquinone 7 [extracellular space]

131. Uptake of Nicotinic Acid
   Nicotinate [extracellular space] → Nicotinate [cytosol]
   Genes: 1053226.3.4357.peg
   MetaNetX MNXR3743

132. Sodium Proton Antiporter (H:Na Is 1:1)
   proton [extracellular space] + Sodium [cytosol] ⇌ proton [cytosol] + Sodium [extracellular space]
   Genes: (IIG_RS00840 or IIG_RS01860) or (IIG_RS19870 or IIG_RS22895) or IIG_RS28095 or ((WP_002167033.1 or IIG_RS26960 or WP_002012096.1 or WP_002014978.1) and IIG_RS28095)
   MetaNetX MNXR101803

133. Transport of Ammonium ion, EC 3.2.1.18
   Ammonium [extracellular space] ⇌ Ammonium [cytosol]
   MetaNetX MNXR82602

134. nickel transport via ABC system, EC 3.6.3.24
   ATP [cytosol] + Water [cytosol] + nickel [extracellular space] → ADP [cytosol] + proton [cytosol] + nickel [cytosol] + hydrogenphosphate [cytosol]
   Genes: IIG_RS06630
   MetaNetX MNXR19978

135. NMN permease
   NMN [extracellular space] → NMN [cytosol]
   Genes: 1053226.3.5889_8.peg
   MetaNetX MNXR3830

136. O2 transport in via diffusion
   O2 [extracellular space] → O2 [cytosol]

137. Orotate Transporter
   proton [extracellular space] + Orotate [extracellular space] → proton [cytosol] + Orotate [cytosol]

138. Oxalate secretion by diffusion
   oxalate(2-) [cytosol] → oxalate(2-) [extracellular space]

139. Lead (Pb+2) ABC transporter
   ATP [cytosol] + Water [cytosol] + Lead [cytosol] → ADP [cytosol] + proton [cytosol] + Lead [extracellular space] + hydrogenphosphate [cytosol]
   Genes: IIG_RS26565 or IIG_RS06045 or IIG_RS12730
   MetaNetX MNXR94339

140. pimelate transport via diffusion, reversible
   Pimelate [extracellular space] ⇌ Pimelate [cytosol]

141. phosphate transport via ABC system, EC 3.6.3.27
   ATP [cytosol] + Water [cytosol] + hydrogenphosphate [extracellular space] → ADP [cytosol] + proton [cytosol] + 2 hydrogenphosphate [cytosol]
   Genes: (IIG_RS28185 or IIG_RS03080) and (IIG_RS03075 or IIG_RS28180) and (IIG_RS03070 or IIG_RS28175) and IIG_RS03085
   MetaNetX MNXR4293

142. PIt6b irreversible
   proton [extracellular space] + hydrogenphosphate [extracellular space] → proton [cytosol] + hydrogenphosphate [cytosol]
   Genes: IIG_RS16705

143. PIt7ir
   3 Sodium [extracellular space] + hydrogenphosphate [extracellular space] → 3 Sodium [cytosol] + hydrogenphosphate [cytosol]
   Genes: IIG_RS20025

144. Pantothenate sodium symporter
   Sodium [extracellular space] + (R)-Pantothenate [extracellular space] → Sodium [cytosol] + (R)-Pantothenate [cytosol]
   Genes: 1053226.3.1312.peg or 1053226.3.1397_1.peg
   MetaNetX MNXR103054

145. Diphosphate export via proton symport
   proton [cytosol] + Diphosphate [cytosol] → proton [extracellular space] + Diphosphate [extracellular space]
   Genes: IIG_RS16705
   MetaNetX MNXR29077

146. Transport of Proline via Pat4
   L-proline [extracellular space] ⇌ L-proline [cytosol]
   Genes: IIG_RS07190 or IIG_RS09535
   MetaNetX MNXR4457

147. L proline transport in via proton symport
   proton [extracellular space] + L-proline [extracellular space] → proton [cytosol] + L-proline [cytosol]
   Genes: IIG_RS09535 or IIG_RS07190

148. Na+/Proline-L Symporter
   Sodium [extracellular space] + L-proline [extracellular space] → Sodium [cytosol] + L-proline [cytosol]
   Genes: IIG_RS17755
   MetaNetX MNXR103197

149. Putrescine-ABC transport, EC 3.6.3.31
   ATP [cytosol] + Water [cytosol] + Putrescine [extracellular space] → ADP [cytosol] + proton [cytosol] + hydrogenphosphate [cytosol] + Putrescine [cytosol]
   Genes: unknown genes and IIG_RS17540 and IIG_RS17545 and IIG_RS17530 and IIG_RS17535 and unknown gene
   MetaNetX MNXR29076

150. riboflavin transport in via proton symport reversible
   proton [extracellular space] + Riboflavin [extracellular space] ⇌ proton [cytosol] + Riboflavin [cytosol]
   Genes: IIG_RS16560
   MetaNetX MNXR4624

151. Riboflavin Transport (ATP Dependent)
   ATP [cytosol] + Water [cytosol] + Riboflavin [extracellular space] → ADP [cytosol] + proton [cytosol] + hydrogenphosphate [cytosol] + Riboflavin [cytosol]
   Genes: 1053226.3.3419.peg
   MetaNetX MNXR104031

152. salicin transport via PEP:Pyr PTS
   Phosphoenolpyruvate [cytosol] + Salicin [extracellular space] → Pyruvate [cytosol] + Salicin 6-phosphate [cytosol]
   Genes: unknown gene and IIG_RS04175 and unknown genes
   MetaNetX MNXR55898

153. D sorbitol transport via PEPPyr PTS
   Phosphoenolpyruvate [cytosol] + D-glucitol [extracellular space] → Pyruvate [cytosol] + D-Sorbitol 6-phosphate [cytosol]
   Genes: IIG_RS04175 and unknown genes
   MetaNetX MNXR4785

154. sulfate transport in via proton symport
   proton [extracellular space] + sulfate [extracellular space] ⇌ proton [cytosol] + sulfate [cytosol]
   Genes: IIG_RS19580 or IIG_RS27900
   MetaNetX MNXR4870

155. spermidine transport via ABC system, EC 3.6.3.31
   ATP [cytosol] + Water [cytosol] + Spermidine [extracellular space] → ADP [cytosol] + proton [cytosol] + hydrogenphosphate [cytosol] + Spermidine [cytosol]
   Genes: IIG_RS17540 and IIG_RS17545 and unknown genes and IIG_RS17530 and IIG_RS17535
   MetaNetX MNXR29075

156. succinate transport via proton symport
   proton [extracellular space] + Succinate [extracellular space] ⇌ proton [cytosol] + Succinate [cytosol]
   MetaNetX MNXR4949

157. sucrose transport via PEP:Pyr PTS, EC 2.7.1.69
   Phosphoenolpyruvate [cytosol] + Sucrose [extracellular space] → Pyruvate [cytosol] + Sucrose 6-phosphate [cytosol]
   Genes: unknown gene and IIG_RS20175 and IIG_RS20175 and IIG_RS04175
   MetaNetX MNXR4963

158. sulfate transport via ABC system, EC 3.6.3.25
   ATP [cytosol] + Water [cytosol] + sulfate [extracellular space] → ADP [cytosol] + proton [cytosol] + hydrogenphosphate [cytosol] + sulfate [cytosol]
   Genes: IIG_RS18465 and IIG_RS18460 and IIG_RS18450 and IIG_RS18455
   MetaNetX MNXR4968

159. thiamine transport via ABC system
   ATP [cytosol] + Water [cytosol] + Thiamin [extracellular space] → ADP [cytosol] + proton [cytosol] + hydrogenphosphate [cytosol] + Thiamin [cytosol]
   Genes: 1053226.3.101_24.peg or 1053226.3.102_25.peg or 1053226.3.4216_23.peg or 1053226.3.4217_24.peg or 1053226.3.4218_25.peg or 1053226.3.5527_25.peg or 1053226.3.5528_23.peg or 1053226.3.5529_24.peg
   MetaNetX MNXR5051

160. L-threonine reversible transport via proton symport
   proton [extracellular space] + L-threonine [extracellular space] ⇌ proton [cytosol] + L-threonine [cytosol]
   MetaNetX MNXR5067

161. trehalose transport via PEP:Pyr PTS, EC 2.7.1.69
   Phosphoenolpyruvate [cytosol] + Trehalose [extracellular space] → Pyruvate [cytosol] + alpha,alpha-Trehalose 6-phosphate [cytosol]
   Genes: IIG_RS04175 and IIG_RS27790 and IIG_RS27790 and unknown gene
   MetaNetX MNXR5126

162. thiosulfate transport via ABC system, EC 3.6.3.25
   ATP [cytosol] + Water [cytosol] + thiosulfate(2-) [extracellular space] → ADP [cytosol] + proton [cytosol] + hydrogenphosphate [cytosol] + thiosulfate(2-) [cytosol]
   Genes: IIG_RS18465 or IIG_RS18450
   MetaNetX MNXR5156

163. uracil transport in via proton symport
   proton [extracellular space] + uracil [extracellular space] → proton [cytosol] + uracil [cytosol]
   Genes: IIG_RS04960

164. Urea Transport via Facilitate Diffusion
   Urea [extracellular space] ⇌ Urea [cytosol]
   Genes: IIG_RS06625
   MetaNetX MNXR105156

165. L-valine transport via ABC system
   ATP [cytosol] + Water [cytosol] + L-valine [extracellular space] → ADP [cytosol] + proton [cytosol] + hydrogenphosphate [cytosol] + L-valine [cytosol]
   Genes: 1053226.3.2986_26.peg or 1053226.3.2987_23.peg or 1053226.3.2988_24.peg or 1053226.3.2989_25.peg or 1053226.3.2990_22.peg
   MetaNetX MNXR5322

166. L-valine reversible transport via proton symport
   proton [extracellular space] + L-valine [extracellular space] ⇌ proton [cytosol] + L-valine [cytosol]
   Genes: IIG_RS01820 or IIG_RS16760 or IIG_RS19935 or IIG_RS14705 or IIG_RS23755 or IIG_RS28050 or IIG_RS14000
   MetaNetX MNXR5323

167. L-Valine Transport in via Sodium Symport
   Sodium [extracellular space] + L-valine [extracellular space] → Sodium [cytosol] + L-valine [cytosol]
   Genes: 1053226.3.2871_27.peg or 1053226.3.3018_27.peg or 1053226.3.344_27.peg or 1053226.3.3459_27.peg or 1053226.3.4140_27.peg or 1053226.3.4889_27.peg or 1053226.3.5788_27.peg or 1053226.3.5789_28.peg
   MetaNetX MNXR105189

168. xanthine transport in via proton symport
   proton [extracellular space] + Xanthine [extracellular space] → proton [cytosol] + Xanthine [cytosol]
   Genes: 1053226.3.3329.peg or 1053226.3.4381.peg or 1053226.3.4669.peg

169. Major Facilitator (Mfs) Tcdb:2.A.18.6.3
   L-glutamate [extracellular space] + Sodium [extracellular space] → L-glutamate [cytosol] + Sodium [cytosol]
   Genes: IIG_RS17010 or IIG_RS22135

170. Major Facilitator(MFS) TCDB:2.A.1.14.6
   Chloride [extracellular space] ⇌ Chloride [cytosol]
   Genes: WP_002016391.1 or IIG_RS21215
   MetaNetX MNXR1218

171. Major Facilitator (Mfs) Tcdb:2.A.18.8.1
   proton [extracellular space] + L-serine [extracellular space] → proton [cytosol] + L-serine [cytosol]
   Genes: IIG_RS28065 or (IIG_RS07790 or IIG_RS08905 or IIG_RS07485)

172. Major Facilitator (Mfs) Tcdb:2.A.1.44.1
   L-serine [extracellular space] ⇌ L-serine [cytosol]
   Genes: 1053226.3.1509_11.peg or 1053226.3.1576_11.peg or 1053226.3.1813_12.peg
   MetaNetX MNXR104354

173. 7-Aminoclonazepam transport, reversible, hypothetical reaction
   7-Aminoclonazepam [extracellular space] ⇌ 7-Aminoclonazepam [cytosol]

174. 7-Amino Nitrozepam transport, reversible, hypothetical reaction
   7-Amino Nitrozepam [extracellular space] ⇌ 7-Amino Nitrozepam [cytosol]

175. Chloramphenicol transport, reversible, hypothetical reaction
   Chloramphenicol [extracellular space] ⇌ Chloramphenicol [cytosol]

176. Clonazepam transport, reversible, hypothetical reaction
   Clonazepam [extracellular space] ⇌ Clonazepam [cytosol]

177. Nitrosochloramphenicol transport, reversible, hypothetical reaction
   Nitrosochloramphenicol [extracellular space] ⇌ Nitrosochloramphenicol [cytosol]

178. Nitrazepam transport, reversible, hypothetical reaction
   Nitrazepam, Benzalin, Neozepam [extracellular space] ⇌ Nitrazepam, Benzalin, Neozepam [cytosol]

179. Copper transport via ABC system, EC 3.6.3.4
   ATP [cytosol] + Cu2+ [extracellular space] + Water [cytosol] → ADP [cytosol] + Cu2+ [cytosol] + proton [cytosol] + hydrogenphosphate [cytosol]
   Genes: IIG_RS12730 or IIG_RS06045 or IIG_RS26565
   MetaNetX MNXR19990

180. Copper export via ATPase, EC 3.6.3, 3.6.3.4
   ATP [cytosol] + Cu2+ [cytosol] + Water [cytosol] → ADP [cytosol] + Cu2+ [extracellular space] + proton [cytosol] + hydrogenphosphate [cytosol]
   Genes: IIG_RS26565 or IIG_RS06045 or IIG_RS12730
   MetaNetX MNXR19990

181. magnesium transport via ABC system, EC 3.6.3.2
   ATP [cytosol] + Water [cytosol] + magnesium [extracellular space] → ADP [cytosol] + proton [cytosol] + magnesium [cytosol] + hydrogenphosphate [cytosol]
   MetaNetX MNXR3513

182. magnesium transport in/out via permease (no H+)
   magnesium [cytosol] ⇌ magnesium [extracellular space]
   Genes: (WP_002016493.1 or WP_002011924.1 or WP_000932392.1) or (IIG_RS14070 or WP_002067031.1 or IIG_RS03990)
   MetaNetX MNXR3516

183. D-ribose transport out via ABC system
   ATP [cytosol] + Water [cytosol] + D-ribose [cytosol] → ADP [cytosol] + proton [cytosol] + hydrogenphosphate [cytosol] + D-ribose [extracellular space]
   Genes: IIG_RS27945 and IIG_RS27940 and IIG_RS27950 and IIG_RS27935
   MetaNetX MNXR69860

184. D-ribose transport via ABC system, EC 3.6.3.17
   ATP [cytosol] + Water [cytosol] + D-ribose [extracellular space] → ADP [cytosol] + proton [cytosol] + hydrogenphosphate [cytosol] + D-ribose [cytosol]
   Genes: IIG_RS27950 and IIG_RS27935 and IIG_RS27945 and IIG_RS27940
   MetaNetX MNXR69860